Pantothenate and CoA biosynthesis in Homo sapiens
Subsystem of blankName (saracardoso/Metabolic_Models), a genome-scale metabolic model of Homo sapiens. It holds 19 reactions and 15 genes.

1. MAR04715, EC 2.7.1.33, 2.7.1.34
   ATP + pantetheine → ADP + H+ + phosphopantetheine  (mitochondria)
   Genes: PANK3 or PANK2 or PANK1 or PANK4
   Evidence: PMID 13163064, 15105273, 15659606
   KEGG R02971; MetaNetX MNXR95885

2. MAR04734, EC 2.7.7.3
   ATP + H+ + phosphopantetheine → dephospho-CoA + PPi  (mitochondria)
   Genes: COASY
   Evidence: PMID 11923312, 11994049, 13163064, 15893380
   KEGG R03035; MetaNetX MNXR95892

3. MAR04058, EC 2.7.1.24
   ATP + dephospho-CoA → ADP + CoA + H+  (mitochondria)
   Genes: COASY
   Evidence: PMID 11923312, 11994049, 13163064, 15893380
   KEGG R00130; MetaNetX MNXR97762

4. MAR04731, EC 2.7.1.33
   (R)-4-phosphopantothenoyl-cysteine + ADP + H+ ⇌ ATP + N-pantothenoylcysteine  (mitochondria)
   Genes: PANK3 or PANK2 or PANK1 or PANK4
   Evidence: PMID 10625688, 13630913, 15105273, 15659606, 16040613
   KEGG R04391; MetaNetX MNXR95866

5. MAR04733, EC 4.1.1.36
   (R)-4-phosphopantothenoyl-cysteine + H+ → CO2 + phosphopantetheine  (mitochondria)
   Genes: PPCDC
   Evidence: PMID 11923312, 13630913, 15893380, 4459135, 6061681
   Rhea 16794, 16793; KEGG R03269; MetaNetX MNXR103098

6. MAR07731, EC 3.1.3.2
   CoA + H2O → dephospho-CoA + Pi  (lysosome)
   Genes: ACP2
   MetaNetX MNXR101016 Closed in the default model.

7. MAR03871, EC 2.7.1.24
   ATP + dephospho-CoA → ADP + CoA + H+  (cytosol)
   Genes: COASY
   Evidence: PMID 11923312, 11994049, 13163064, 15893380
   KEGG R00130; MetaNetX MNXR97762

8. MAR04498, EC 3.1.4.14
   [ACP] + H2O → apo-[ACP] + H+ + phosphopantetheine  (cytosol)
   Evidence: PMID 220505, 5671058
   KEGG R01623; MetaNetX MNXR107094, MNXR95411

9. MAR04500, EC 2.7.8.-
   apo-[ACP] + CoA → [ACP] + H+ + PAP  (cytosol)
   Genes: AASDHPPT
   Evidence: PMID 12815048, 4561013
   KEGG R01625; MetaNetX MNXR107095, MNXR95403

10. MAR04727, EC 2.7.7.3
   ATP + H+ + phosphopantetheine ⇌ dephospho-CoA + PPi  (cytosol)
   Genes: COASY
   Evidence: PMID 11923312, 11994049, 13163064, 15893380
   KEGG R03035; MetaNetX MNXR95892

11. MAR04732, EC 3.6.1.9
   dephospho-CoA + H2O → AMP + 2 H+ + phosphopantetheine  (cytosol)
   Genes: ENPP3 or ENPP1
   Evidence: PMID 11579996, 11946484
   KEGG R03036; MetaNetX MNXR97763 Closed in the default model.

12. MAR08792
   H2O + phosphopantetheine → pantetheine + Pi  (cytosol)
   KEGG R10748; MetaNetX MNXR102343

13. MAR04714, EC 2.7.1.33, 2.7.1.34
   ATP + pantetheine → ADP + H+ + phosphopantetheine  (cytosol)
   Genes: PANK3 or PANK2 or PANK1 or PANK4
   Evidence: PMID 13163064, 15105273, 15659606
   KEGG R02971; MetaNetX MNXR95885

14. MAR04717, EC 3.5.1.92
   H2O + pantetheine → cysteamine + pantothenate  (cytosol)
   Genes: VNN1 or VNN2
   Evidence: PMID 13163064
   KEGG R02973; MetaNetX MNXR103049 Closed in the default model.

15. MAR04718, EC 2.7.1.33
   ATP + pantothenate → ADP + D-4-phosphopantothenate + H+  (cytosol)
   Genes: PANK3 or PANK2 or PANK1 or PANK4
   Evidence: PMID 10625688, 11923312, 13630913, 15105273, 15659606, 15893380, 16040613, 17242360, 2995137, 2999132, 4337331, 7084227
   KEGG R03018; MetaNetX MNXR103050

16. MAR04723, EC 6.3.2.5
   CTP + cysteine + D-4-phosphopantothenate → (R)-4-phosphopantothenoyl-cysteine + CMP + H+ + PPi  (cytosol)
   Genes: PPCS
   Evidence: PMID 11923312, 12906824, 15893380
   KEGG R04231; MetaNetX MNXR103119 Closed in the default model.

17. MAR04725, EC 4.1.1.36
   (R)-4-phosphopantothenoyl-cysteine + H+ → CO2 + phosphopantetheine  (cytosol)
   Genes: PPCDC
   Evidence: PMID 11923312, 13630913, 15893380, 4459135, 6061681
   Rhea 16794, 16793; KEGG R03269; MetaNetX MNXR103098 Closed in the default model.

18. MAR04730, EC 2.7.1.33
   (R)-4-phosphopantothenoyl-cysteine + ADP + H+ ⇌ ATP + N-pantothenoylcysteine  (cytosol)
   Genes: PANK3 or PANK2 or PANK1 or PANK4
   Evidence: PMID 10625688, 13630913, 15105273, 15659606, 16040613
   KEGG R04391; MetaNetX MNXR95866

19. MAR04716, EC 4.1.1.30
   H+ + N-pantothenoylcysteine → CO2 + pantetheine  (cytosol)
   Genes: GCDH or SYCE2
   Evidence: PMID 13163064
   KEGG R02972; MetaNetX MNXR103047

Genes: COASY, AASDHPPT, PANK3, PANK2, PANK1, PANK4, GCDH, SYCE2, VNN1, VNN2, PPCS, PPCDC, ENPP3, ENPP1, ACP2